Path2Models BMID000000141602: Indole alkaloid biosynthesis
Organism: Chloroflexus aggregans (strain MD-66 / DSM 9485)
1 reaction and 2 genes.
The model assigns no subsystems; reactions are grouped by the KEGG pathway of their KEGG reaction, so a group may be only a fragment of its pathway. Arrows are two-way because the pipeline did not curate directions.

- H(+) + L-tryptophan zwitterion <=> CO(2) + tryptaminium in the intracellular. L-Tryptophan decarboxy-lyase (EC 4.1.1.28), encoded by Cagg_1126 or MetaCyc_GHS8_1138_MONOMER.

Genes: Cagg_1126, MetaCyc_GHS8_1138_MONOMER